Tryptophan metabolism in Salmonella enterica subsp enterica serovar Typhimurium str 4 74
Subsystem of AGORA2 Salmonella enterica subsp enterica serovar Typhimurium str 4 74, a genome-scale metabolic model of Salmonella enterica subsp enterica serovar Typhimurium str 4 74, version 2.01. It holds 16 reactions and 26 genes.

1. 5-Hydroxy-L-Tryptophan Decarboxy-Lyase (5HLTDL), EC 4.1.1.28
   5-hydroxy-L-tryptophan + proton => Carbon dioxide + Serotonin  (cytosol)
   Genes: AX02_RS01245 or WP_001005548.1

2. 5-Hydroxykynurenamine Decarboxy-Lyase (5HXKYNDCL), EC 4.1.1.28
   5-hydroxykynurenine + proton => 5-Hydroxykynurenamine + Carbon dioxide  (cytosol)
   Genes: WP_001005548.1 or AX02_RS01245

3. Acetyl Coenzyme A C-Acetyltransferase (ACACT1r), EC 2.3.1.9
   2 Acetyl-CoA <=> Acetoacetyl-CoA + Coenzyme A  (cytosol)
   Genes: (AX02_RS00535 or AX02_RS16730) or (AX02_RS20140 or AX02_RS00535 or WP_000665977.1 or AX02_RS16730)

4. anthranilate synthase (ANS), EC 4.1.3.27
   chorismate + L-glutamine => anthranilate + L-glutamate + proton + Pyruvate  (cytosol)
   Genes: 909946.3.1780_1.peg or 909946.3.1781_2_5.peg

5. anthranilate phosphoribosyltransferase (ANPRT), EC 2.4.2.18
   anthranilate + 5-Phospho-alpha-D-ribose 1-diphosphate => Diphosphate + N-(5-Phospho-D-ribosyl)anthranilate  (cytosol)
   Genes: 909946.3.1781_2_5.peg

6. phosphoribosylanthranilate isomerase (PRAI), EC 5.3.1.24
   N-(5-Phospho-D-ribosyl)anthranilate <=> 1-(2-Carboxyphenylamino)-1-deoxy-D-ribulose 5-phosphate  (cytosol)
   Genes: 909946.3.1782_9_6.peg

7. indole-3-glycerol-phosphate synthase (IGPS), EC 4.1.1.48
   1-(2-Carboxyphenylamino)-1-deoxy-D-ribulose 5-phosphate + proton => C-(3-Indolyl)-glycerol 3-phosphate + Carbon dioxide + Water  (cytosol)
   Genes: 909946.3.1782_9_6.peg

8. tryptophan synthase (indoleglycerol phosphate) (TRPS1), EC 4.2.1.20
   C-(3-Indolyl)-glycerol 3-phosphate + L-serine => Glyceraldehyde 3-phosphate + Water + L-tryptophan  (cytosol)
   Genes: 909946.3.1783_11.peg or 909946.3.1784_10.peg

9. (1S,2R)-1-C-(indol-3-yl)glycerol 3-phosphate (TRPS3r), EC 4.2.1.20
   C-(3-Indolyl)-glycerol 3-phosphate <=> Glyceraldehyde 3-phosphate + Indole  (cytosol)
   Genes: (AX02_RS12855 and AX02_RS12860) or AX02_RS05755

10. tryptophan synthase (indole) (TRPS2), EC 4.2.1.122, 4.2.1.20
   Indole + L-serine => Water + L-tryptophan  (cytosol)
   Genes: (AX02_RS12855 and AX02_RS12860) or AX02_RS05755

11. L-Tryptophan Decarboxy-Lyase (LTDCL), EC 4.1.1.28
   proton + L-tryptophan => Carbon dioxide + Tryptamine  (cytosol)
   Genes: WP_001005548.1 or AX02_RS01245

12. anthranilate synthase 2 (ANS2), EC 4.1.3.27
   chorismate + Ammonium => anthranilate + Water + proton + Pyruvate  (cytosol)
   Genes: (AX02_RS12845 and AX02_RS12840) or (AX02_RS05735 or WP_000052224.1)

13. 5-(2-Formylethyl)-4,6-dihydroxypicolinate: NADP+ Oxidoreductase (FEDHPNTOR)
   5-(beta-Formylethyl)-4,6-dihydroxypicolinate + Water + Nicotinamide adenine dinucleotide phosphate <=> 5-(beta-Carboxyethyl)-4,6-dihydroxypicolinate + 2 proton + Nicotinamide adenine dinucleotide phosphate - reduced  (cytosol)
   Genes: WP_001289141.1 or WP_000799940.1 or AX02_RS22940

14. 5-(2-Formylethyl)-4,6-dihydroxypicolinate: NAD+ Oxidoreductase (FEDHPOR)
   5-(beta-Formylethyl)-4,6-dihydroxypicolinate + Water + Nicotinamide adenine dinucleotide <=> 5-(beta-Carboxyethyl)-4,6-dihydroxypicolinate + 2 proton + Nicotinamide adenine dinucleotide - reduced  (cytosol)
   Genes: WP_001289141.1 or WP_000799940.1 or AX02_RS22940

15. Catalase (HMR_4227), EC 1.11.1.6
   2 3-hydroxyanthranilate + 4 O2 => Cinnavalininate + 2 Hydrogen peroxide + 4 proton + 2 superoxide  (cytosol)
   Genes: AX02_RS01185 or WP_000019119.1 or WP_000488349.1 or AX02_RS10665

16. Picolinic Acid Decarboxylase (PCLAD), EC 4.1.1.45
   cis,cis-2-amino-3-(3-oxoprop-1-enyl)but-2-enedioate + proton => 2-aminomuconate 6-semialdehyde(1-) + Carbon dioxide  (cytosol)
   Genes: WP_001265689.1